De Novo Triacylglycerol Biosynthesis TG(a-25:0/a-15:0/i-21:0) (SMP0110826, PW111869)

Organism: Bos taurus
Category: Metabolic

Description
A triglyceride (TG, triacylglycerol, TAG, or triacylglyceride) is an ester derived from glycerol and three fatty acids. Triglycerides are the main constituents of body fat in humans and other animals, as well as vegetable fat. They are also present in the blood to enable the bidirectional transference of adipose fat and blood glucose from the liver, and are a major component of human skin oils (Wikipedia). De novo biosynthesis of triglycerides is also known as the phosphatidic acid pathway, and it is mainly associated with the liver and adipose tissue. All membrane-localized enzymes are coloured dark green in the image. First, dihydroxyacetone phosphate (or glycerone phosphate) from glycolysis is used by the cytosolic enzyme glycerol-3-phosphate dehydrogenase [NAD(+)] to synthesize sn-glycerol 3-phosphate. Second, the mitochondrial outer membrane enzyme glycerol-3-phosphate acyltransferase esterifies an acyl-group to the sn-1 position of sn-glycerol 3-phosphate to form 1-acyl-sn-glycerol 3-phosphate (lysophosphatidic acid or LPA). The next three steps are localized to the endoplasmic reticulum membrane. The enzyme 1-acyl-sn-glycerol-3-phosphate acyltransferase converts LPA into phosphatidic acid (1,2-diacyl-sn-glycerol 3-phosphate) by esterifying an acyl-group to the sn-2 position of the glycerol backbone. Next, magnesium-dependent phosphatidate phosphatase catalyzes the conversion of phosphatidic acid into diacylglycerol. Last, the enzyme diacylglycerol O-acyltransferase synthesizes triacylglycerol from diacylglycerol and a fatty acyl-CoA.

Steps
1. NADH + Dihydroxyacetone phosphate + Hydrogen Ion => NAD + Glycerol 3-phosphate; catalysed by Glycerol-3-phosphate dehydrogenase [NAD(+)], cytoplasmic (GPD1)
2. Anteisopentacosanoyl-CoA + Glycerol 3-phosphate => Coenzyme A + LPA(a-25:0/0:0); catalysed by Dihydroxyacetone phosphate acyltransferase (GNPAT)
3. Transport: LPA(a-25:0/0:0) [Mitochondrial Outer Membrane] => LPA(a-25:0/0:0) [Endoplasmic Reticulum Membrane]
4. LPA(a-25:0/0:0) + Anteisopentadecanoyl-CoA => Coenzyme A + PA(a-25:0/a-15:0); catalysed by 1-acyl-sn-glycerol-3-phosphate acyltransferase alpha (AGPAT1)
5. Water + PA(a-25:0/a-15:0) => DG(a-25:0/a-15:0/0:0) + Phosphate; catalysed by Lipin 1 (LPIN1)
6. Isoheneicosanoyl-CoA + DG(a-25:0/a-15:0/0:0) => Coenzyme A + TG(a-25:0/a-15:0/i-21:0); catalysed by Diacylglycerol O-acyltransferase 1 (DGAT1)

Linked pathways
Glycolysis via Dihydroxyacetone phosphate

Proteins
Glycerol-3-phosphate dehydrogenase [NAD(+)], cytoplasmic (GPD1, Q5EA88); Dihydroxyacetone phosphate acyltransferase (GNPAT, A4IF87); Lipin 1 (LPIN1, E1BPE8); Diacylglycerol O-acyltransferase 1 (DGAT1, Q8MK44); 1-acyl-sn-glycerol-3-phosphate acyltransferase alpha (AGPAT1, Q95JH2)

Metabolites
Anteisopentacosanoyl-CoA; Anteisopentadecanoyl-CoA; Coenzyme A; DG(a-25:0/a-15:0/0:0); Dihydroxyacetone phosphate; Glycerol 3-phosphate; Hydrogen Ion; Isoheneicosanoyl-CoA; LPA(a-25:0/0:0); NAD; NADH; PA(a-25:0/a-15:0); Phosphate; TG(a-25:0/a-15:0/i-21:0); Water